Nucleotide metabolism - Brenneria rubrifaciens
KEGG pathway brb01232
Organism: Brenneria rubrifaciens (Prokaryotes > Bacteria > Enterobacteria > Brenneria)
The steps and any description are KEGG's general ones. This genome's genes are matched to them by orthology.
Class: Pathway map

Deoxyribonucleotide biosynthesis, ADP/GDP/CDP/UDP => dATP/dGTP/dCTP/dUTP (module M00053, complete in this genome)
1. ADP => dADP. dADP + Thioredoxin disulfide + H2O <=> Thioredoxin + ADP (R02017, EC 1.17.4.1). Catalysed by ribonucleoside-diphosphate reductase alpha chain: EH207_04995, nrdE (EH207_13380); ribonucleoside-diphosphate reductase beta chain: EH207_04990, nrdF (EH207_13385).
2. dADP <=> dATP. ATP + dADP <=> ADP + dATP (R01137, EC 2.7.4.6). Catalysed by nucleoside-diphosphate kinase: EH207_12845.
3. New starting compound: GDP => dGDP. dGDP + Thioredoxin disulfide + H2O <=> GDP + Thioredoxin (R02019, EC 1.17.4.1). Catalysed by ribonucleoside-diphosphate reductase alpha chain: EH207_04995, nrdE; ribonucleoside-diphosphate reductase beta chain: EH207_04990, nrdF.
4. dGDP <=> dGTP. ATP + dGDP <=> ADP + dGTP (R01857, EC 2.7.4.6). Catalysed by nucleoside-diphosphate kinase: EH207_12845.
5. New starting compound: CDP => dCDP. dCDP + Thioredoxin disulfide + H2O <=> Thioredoxin + CDP (R02024, EC 1.17.4.1). Catalysed by ribonucleoside-diphosphate reductase alpha chain: EH207_04995, nrdE; ribonucleoside-diphosphate reductase beta chain: EH207_04990, nrdF.
6. dCDP <=> dCTP. ATP + dCDP <=> ADP + dCTP (R02326, EC 2.7.4.6). Catalysed by nucleoside-diphosphate kinase: EH207_12845.
7. New starting compound: UDP <=> dUDP. dUDP + Thioredoxin disulfide + H2O <=> Thioredoxin + UDP (R02018, EC 1.17.4.1). Catalysed by ribonucleoside-diphosphate reductase alpha chain: EH207_04995, nrdE; ribonucleoside-diphosphate reductase beta chain: EH207_04990, nrdF.
8. dUDP <=> dUTP. ATP + dUDP <=> ADP + dUTP (R02331, EC 2.7.4.6). Catalysed by nucleoside-diphosphate kinase: EH207_12845.

Pyrimidine deoxyribonucleotide biosynthesis, UDP => dTTP (module M00938, complete in this genome)
1. UDP <=> dUDP. Reaction R02018 (EH207_04995, nrdE, EH207_04990, nrdF), as in step 7 of module M00053.
2. dUDP <=> dUTP. Reaction R02331 (EH207_12845), as in step 8 of module M00053.
3. dUTP => dUMP. dUTP + H2O <=> dUMP + Diphosphate (R02100, EC 3.6.1.23). Catalysed by dUTP diphosphatase: EH207_15435.
4. dUMP => dTMP. dUMP + 5,10-Methylenetetrahydrofolate <=> Dihydrofolate + dTMP (R02101, EC 2.1.1.45). Catalysed by thymidylate synthase: EH207_03575.
5. dTMP => dTDP. ATP + dTMP <=> ADP + dTDP (R02094, EC 2.7.4.9). Catalysed by dTMP kinase: EH207_07235.
6. dTDP <=> dTTP. ATP + dTDP <=> ADP + dTTP (R02093, EC 2.7.4.6). Catalysed by nucleoside-diphosphate kinase: EH207_12845.

Guanine ribonucleotide biosynthesis, IMP => GDP,GTP (module M00050, complete in this genome)
1. IMP => Xanthosine 5'-phosphate. IMP + NAD+ + H2O <=> Xanthosine 5'-phosphate + NADH + H+ (R01130, EC 1.1.1.205). Catalysed by IMP dehydrogenase: guaB (EH207_12770).
2. Xanthosine 5'-phosphate => GMP. ATP + Xanthosine 5'-phosphate + Ammonia <=> AMP + Diphosphate + GMP (R01230, EC 6.3.5.2). Catalysed by GMP synthase (glutamine-hydrolysing): EH207_12765, EH207_13815. Alternatively: ATP + Xanthosine 5'-phosphate + L-Glutamine + H2O <=> AMP + Diphosphate + GMP + L-Glutamate (R01231, EC 6.3.5.2). Catalysed by GMP synthase (glutamine-hydrolysing): EH207_12765, EH207_13815.
3. GMP <=> GDP. ATP + GMP <=> ADP + GDP (R00332, EC 2.7.4.8). Catalysed by guanylate kinase: EH207_17545.
4. GDP <=> GTP. ATP + GDP <=> ADP + GTP (R00330, EC 2.7.4.6). Catalysed by nucleoside-diphosphate kinase: EH207_12845.

Pyrimidine ribonucleotide biosynthesis, UMP => UDP/UTP,CDP/CTP (module M00052, complete in this genome)
1. UMP <=> UDP. ATP + UMP <=> ADP + UDP (R00158, EC 2.7.4.22). Catalysed by uridylate kinase: EH207_03755.
2. UDP <=> UTP. ATP + UDP <=> ADP + UTP (R00156, EC 2.7.4.6). Catalysed by nucleoside-diphosphate kinase: EH207_12845.
3. UTP => CTP. ATP + UTP + Ammonia <=> ADP + Orthophosphate + CTP (R00571, EC 6.3.4.2). Catalysed by CTP synthase: pyrG (EH207_13570). Alternatively: ATP + UTP + L-Glutamine + H2O <=> ADP + Orthophosphate + CTP + L-Glutamate (R00573, EC 6.3.4.2). Catalysed by CTP synthase: pyrG.
4. CTP <=> CDP. ATP + CDP <=> ADP + CTP (R00570, EC 2.7.4.6). Catalysed by nucleoside-diphosphate kinase: EH207_12845.

Adenine ribonucleotide degradation, AMP => Urate (module M00958, complete in this genome)
1. AMP => IMP. Reaction R00181. No gene is listed for this step.
2. IMP => Inosine. IMP + H2O <=> Inosine + Orthophosphate (R01126, EC 3.1.3.5, 3.1.3.-). Catalysed by 5'-nucleotidase / UDP-sugar diphosphatase: EH207_04905; GMP/IMP 5'-nucleotidase: EH207_00405.
3. From the substrate of step 1: AMP => Adenosine. AMP + H2O <=> Adenosine + Orthophosphate (R00183, EC 3.1.3.5). Catalysed by 5'-nucleotidase / UDP-sugar diphosphatase: EH207_04905.
4. Adenosine => Inosine. Adenosine + H2O <=> Inosine + Ammonia (R01560, EC 3.5.4.4). Catalysed by adenosine deaminase: EH207_08885; purine-nucleoside/S-methyl-5'-thioadenosine phosphorylase / adenosine deaminase: pgeF (EH207_04065).
5. Inosine <=> Hypoxanthine. Inosine + Orthophosphate <=> Hypoxanthine + alpha-D-Ribose 1-phosphate (R01863, EC 2.4.2.1). Catalysed by purine-nucleoside phosphorylase: deoD (EH207_02525); purine-nucleoside/S-methyl-5'-thioadenosine phosphorylase / adenosine deaminase: pgeF; purine/pyrimidine-nucleoside phosphorylase: EH207_04480.
6. Hypoxanthine => Xanthine. Hypoxanthine + NAD+ + H2O <=> Xanthine + NADH + H+ (R01768, EC 1.17.1.4). Catalysed by xanthine dehydrogenase small subunit: xdhA (EH207_15850); xanthine dehydrogenase large subunit: xdhB (EH207_15845).
7. Xanthine => Urate. Xanthine + NAD+ + H2O <=> Urate + NADH + H+ (R02103, EC 1.17.1.4). Catalysed by xanthine dehydrogenase small subunit: xdhA; xanthine dehydrogenase large subunit: xdhB.

Adenine ribonucleotide biosynthesis, IMP => ADP,ATP (module M00049, complete in this genome)
1. IMP => N6-(1,2-Dicarboxyethyl)-AMP. GTP + IMP + L-Aspartate <=> GDP + Orthophosphate + N6-(1,2-Dicarboxyethyl)-AMP (R01135, EC 6.3.4.4). Catalysed by adenylosuccinate synthase: EH207_14735.
2. N6-(1,2-Dicarboxyethyl)-AMP => AMP. N6-(1,2-Dicarboxyethyl)-AMP <=> Fumarate + AMP (R01083, EC 4.3.2.2). Catalysed by adenylosuccinate lyase: EH207_09580.
3. AMP <=> ADP. ATP + AMP <=> 2 ADP (R00127, EC 2.7.4.3). Catalysed by adenylate kinase: EH207_04890.
4. ADP <=> ATP. ATP + NDP <=> ADP + Nucleoside triphosphate (R00331, EC 2.7.4.6). Catalysed by nucleoside-diphosphate kinase: EH207_12845.

Guanine ribonucleotide degradation, GMP => Urate (module M00959, complete in this genome)
1. GMP => Guanosine. GMP + H2O <=> Guanosine + Orthophosphate (R01227, EC 3.1.3.5, 3.1.3.-). Catalysed by 5'-nucleotidase / UDP-sugar diphosphatase: EH207_04905; GMP/IMP 5'-nucleotidase: EH207_00405.
2. Guanosine <=> Guanine. Guanosine + Orthophosphate <=> Guanine + alpha-D-Ribose 1-phosphate (R02147, EC 2.4.2.1). Catalysed by purine-nucleoside phosphorylase: deoD; purine-nucleoside/S-methyl-5'-thioadenosine phosphorylase / adenosine deaminase: pgeF; purine/pyrimidine-nucleoside phosphorylase: EH207_04480.
3. Guanine => Xanthine. Guanine + H2O <=> Xanthine + Ammonia (R01676, EC 3.5.4.3). Catalysed by guanine deaminase: guaD (EH207_15820).
4. Xanthine => Urate. Reaction R02103 (xdhA, xdhB), as in step 7 of module M00958.

Further reactions
- AMP => Adenine. AMP + H2O <=> Adenine + D-Ribose 5-phosphate (R00182, EC 3.2.2.4). Catalysed by AMP nucleosidase: EH207_11260; pyrimidine/purine-5'-nucleotide nucleosidase: EH207_03695.
- Adenine <=> AMP. AMP + Diphosphate <=> Adenine + 5-Phospho-alpha-D-ribose 1-diphosphate (R00190, EC 2.4.2.7). Catalysed by adenine phosphoribosyltransferase: EH207_04865.
- Hypoxanthine => IMP. IMP + Diphosphate <=> Hypoxanthine + 5-Phospho-alpha-D-ribose 1-diphosphate (R01132, EC 2.4.2.8). Catalysed by hypoxanthine phosphoribosyltransferase: hpt (EH207_13340).
- GMP => IMP. IMP + Ammonia + NADP+ <=> GMP + NADPH + H+ (R01134, EC 1.7.1.7). Catalysed by GMP reductase: EH207_14095.
- dGTP => Deoxyguanosine. dGTP + H2O <=> Deoxyguanosine + Triphosphate (R01856, EC 3.1.5.1). Catalysed by dGTPase: EH207_13215.
- dGMP => Deoxyguanosine. dGMP + H2O <=> Deoxyguanosine + Orthophosphate (R01968, EC 3.1.3.5, 3.1.3.89). Catalysed by 5'-deoxynucleotidase: EH207_11830; 5'-nucleotidase / UDP-sugar diphosphatase: EH207_04905.
- Deoxyguanosine <=> Guanine. Deoxyguanosine + Orthophosphate <=> Guanine + 2-Deoxy-D-ribose 1-phosphate (R01969, EC 2.4.2.1). Catalysed by purine-nucleoside phosphorylase: deoD.
- Guanine => GMP. GMP + Diphosphate <=> Guanine + 5-Phospho-alpha-D-ribose 1-diphosphate (R01229, EC 2.4.2.22, 2.4.2.8). Catalysed by hypoxanthine phosphoribosyltransferase: hpt; xanthine phosphoribosyltransferase: EH207_04300.
- dGMP <=> dGDP. ATP + dGMP <=> ADP + dGDP (R02090, EC 2.7.4.8). Catalysed by guanylate kinase: EH207_17545.
- CMP => Cytosine. CMP + H2O <=> Cytosine + D-Ribose 5-phosphate (R00510, EC 3.2.2.10). Catalysed by pyrimidine/purine-5'-nucleotide nucleosidase: EH207_03695.
- Cytosine => Uracil. Cytosine + H2O <=> Uracil + Ammonia (R00974, EC 3.5.4.1). Catalysed by cytosine/creatinine deaminase: EH207_13830.
- Uracil => UMP. UMP + Diphosphate <=> Uracil + 5-Phospho-alpha-D-ribose 1-diphosphate (R00966, EC 2.4.2.9). Catalysed by uracil phosphoribosyltransferase: EH207_05145.
- UMP => Uridine. UMP + H2O <=> Uridine + Orthophosphate (R00963, EC 3.1.3.5). Catalysed by 5'-nucleotidase / UDP-sugar diphosphatase: EH207_04905.
- Uridine => UMP. ATP + Uridine <=> ADP + UMP (R00964, EC 2.7.1.48). Catalysed by uridine kinase: EH207_05795.
- UMP => Uracil. UMP + H2O <=> Uracil + D-Ribose 5-phosphate (R12955, EC 3.2.2.10). Catalysed by pyrimidine/purine-5'-nucleotide nucleosidase: EH207_03695.
- Uridine => UMP. GTP + Uridine <=> GDP + UMP (R00968, EC 2.7.1.48). Catalysed by uridine kinase: EH207_05795.
- Uridine <=> Uracil. Uridine + Orthophosphate <=> Uracil + alpha-D-Ribose 1-phosphate (R01876, EC 2.4.2.2, 2.4.2.3). Catalysed by uridine phosphorylase: EH207_15260; purine/pyrimidine-nucleoside phosphorylase: EH207_04480.
- CMP => Cytidine. CMP + H2O <=> Cytidine + Orthophosphate (R00511, EC 3.1.3.5). Catalysed by 5'-nucleotidase / UDP-sugar diphosphatase: EH207_04905.
- Cytidine => CMP. ATP + Cytidine <=> ADP + CMP (R00513, EC 2.7.1.48). Catalysed by uridine kinase: EH207_05795.
- CMP <=> CDP. ATP + CMP <=> ADP + CDP (R00512, EC 2.7.4.25). Catalysed by CMP/dCMP kinase: EH207_10170.
- Cytidine => CMP. GTP + Cytidine <=> GDP + CMP (R00517, EC 2.7.1.48). Catalysed by uridine kinase: EH207_05795.
- Cytidine => Uridine. Cytidine + H2O <=> Uridine + Ammonia (R01878, EC 3.5.4.5). Catalysed by cytidine deaminase: EH207_10850.
- Cytidine <=> Cytosine. Cytidine + Orthophosphate <=> Cytosine + alpha-D-Ribose 1-phosphate (R02296, EC 2.4.2.2). Catalysed by purine/pyrimidine-nucleoside phosphorylase: EH207_04480.
- dUMP => dUDP. ATP + dUMP <=> ADP + dUDP (R02098, EC 2.7.4.9). Catalysed by dTMP kinase: EH207_07235.
- dUMP => Deoxyuridine. dUMP + H2O <=> Deoxyuridine + Orthophosphate (R02102, EC 3.1.3.5, 3.1.3.89). Catalysed by 5'-deoxynucleotidase: EH207_11830; 5'-nucleotidase / UDP-sugar diphosphatase: EH207_04905.
- Deoxyuridine => dUMP. ATP + Deoxyuridine <=> ADP + dUMP (R02099, EC 2.7.1.21). Catalysed by thymidine kinase: EH207_09120.
- dCMP => Deoxycytidine. dCMP + H2O <=> Deoxycytidine + Orthophosphate (R01664, EC 3.1.3.5, 3.1.3.89). Catalysed by 5'-deoxynucleotidase: EH207_11830; 5'-nucleotidase / UDP-sugar diphosphatase: EH207_04905.
- dCMP <=> dCDP. ATP + dCMP <=> ADP + dCDP (R01665, EC 2.7.4.25). Catalysed by CMP/dCMP kinase: EH207_10170.
- Deoxycytidine => Deoxyuridine. Deoxycytidine + H2O <=> Deoxyuridine + Ammonia (R02485, EC 3.5.4.5). Catalysed by cytidine deaminase: EH207_10850.
- dCTP => dUTP. dCTP + H2O <=> dUTP + Ammonia (R02325, EC 3.5.4.13). Catalysed by dCTP deaminase: EH207_05800.
- dTMP => Thymidine. dTMP + H2O <=> Thymidine + Orthophosphate (R01569, EC 3.1.3.5, 3.1.3.89). Catalysed by 5'-deoxynucleotidase: EH207_11830; 5'-nucleotidase / UDP-sugar diphosphatase: EH207_04905.
- Thymidine => dTMP. ATP + Thymidine <=> ADP + dTMP (R01567, EC 2.7.1.21). Catalysed by thymidine kinase: EH207_09120.
- dTMP => Thymine. dTMP + H2O <=> Thymine + 2-Deoxy-D-ribose 1-phosphate (R12956, EC 3.2.2.10). Catalysed by pyrimidine/purine-5'-nucleotide nucleosidase: EH207_03695.
- Thymidine <=> Thymine. Thymidine + Orthophosphate <=> Thymine + 2-Deoxy-D-ribose 1-phosphate (R01570, EC 2.4.2.2, 2.4.2.4). Catalysed by thymidine phosphorylase: deoA (EH207_02515); purine/pyrimidine-nucleoside phosphorylase: EH207_04480.
- dTTP => dTMP. dTTP + H2O <=> dTMP + Diphosphate (R11323, EC 3.6.1.9, 3.6.1.-). Catalysed by nucleoside triphosphate diphosphatase: EH207_13575; nucleoside triphosphate pyrophosphatase: EH207_01000.
- Adenosine <=> Adenine. Adenosine + Orthophosphate <=> Adenine + alpha-D-Ribose 1-phosphate (R01561, EC 2.4.2.1). Catalysed by purine-nucleoside phosphorylase: deoD; purine-nucleoside/S-methyl-5'-thioadenosine phosphorylase / adenosine deaminase: pgeF; purine/pyrimidine-nucleoside phosphorylase: EH207_04480.
- Xanthine => Xanthosine 5'-phosphate. Xanthosine 5'-phosphate + Diphosphate <=> Xanthine + 5-Phospho-alpha-D-ribose 1-diphosphate (R02142, EC 2.4.2.22, 2.4.2.8). Catalysed by hypoxanthine phosphoribosyltransferase: hpt; xanthine phosphoribosyltransferase: EH207_04300.
- Xanthosine 5'-phosphate => Xanthosine. Xanthosine 5'-phosphate + H2O <=> Xanthosine + Orthophosphate (R02719, EC 3.1.3.5). Catalysed by 5'-nucleotidase / UDP-sugar diphosphatase: EH207_04905.
- Xanthosine <=> Xanthine. Xanthosine + Orthophosphate <=> Xanthine + alpha-D-Ribose 1-phosphate (R02297, EC 2.4.2.1). Catalysed by purine-nucleoside phosphorylase: deoD; purine/pyrimidine-nucleoside phosphorylase: EH207_04480.
- ATP => AMP. ATP + H2O <=> AMP + Diphosphate (R00087, EC 3.6.1.9). Catalysed by nucleoside triphosphate diphosphatase: EH207_13575.
- ATP => dATP. ATP + Formate <=> dATP + CO2 + H2O (R11634, EC 1.1.98.6). Catalysed by ribonucleoside-triphosphate reductase (formate): EH207_01450.
- GTP => GMP. GTP + H2O <=> GMP + Diphosphate (R00426, EC 3.6.1.9). Catalysed by nucleoside triphosphate diphosphatase: EH207_13575.
- GTP => dGTP. GTP + Formate <=> dGTP + CO2 + H2O (R11633, EC 1.1.98.6). Catalysed by ribonucleoside-triphosphate reductase (formate): EH207_01450.
- UTP => UMP. UTP + H2O <=> UMP + Diphosphate (R00662, EC 3.6.1.9, 3.6.1.-). Catalysed by nucleoside triphosphate diphosphatase: EH207_13575; nucleoside triphosphate pyrophosphatase: EH207_01000.
- UTP => dUTP. UTP + Formate <=> dUTP + CO2 + H2O (R11635, EC 1.1.98.6). Catalysed by ribonucleoside-triphosphate reductase (formate): EH207_01450.
- CTP => CMP. CTP + H2O <=> CMP + Diphosphate (R00515, EC 3.6.1.9, 3.6.1.-). Catalysed by nucleoside triphosphate diphosphatase: EH207_13575; nucleoside triphosphate pyrophosphatase: EH207_01000.
- CTP => dCTP. CTP + Formate <=> dCTP + CO2 + H2O (R11636, EC 1.1.98.6). Catalysed by ribonucleoside-triphosphate reductase (formate): EH207_01450.
- XTP => Xanthosine 5'-phosphate. XTP + H2O <=> Xanthosine 5'-phosphate + Diphosphate (R02720, EC 3.6.1.66). Catalysed by XTP/dITP diphosphohydrolase: rdgB (EH207_13865).
- dIDP <=> dITP. ATP + dIDP <=> ADP + dITP (R03530, EC 2.7.4.6). Catalysed by nucleoside-diphosphate kinase: EH207_12845.
- dITP => 2'-Deoxyinosine 5'-phosphate. dITP + H2O <=> 2'-Deoxyinosine 5'-phosphate + Diphosphate (R03531, EC 3.6.1.66). Catalysed by XTP/dITP diphosphohydrolase: rdgB.
- 2'-Deoxyinosine 5'-phosphate => Deoxyinosine. 2'-Deoxyinosine 5'-phosphate + H2O <=> Deoxyinosine + Orthophosphate (R12958, EC 3.1.3.5, 3.1.3.89). Catalysed by 5'-deoxynucleotidase: EH207_11830; 5'-nucleotidase / UDP-sugar diphosphatase: EH207_04905.
- Deoxyinosine <=> Hypoxanthine. Deoxyinosine + Orthophosphate <=> Hypoxanthine + 2-Deoxy-D-ribose 1-phosphate (R02748, EC 2.4.2.1). Catalysed by purine-nucleoside phosphorylase: deoD.
- XTP => XDP. XTP + H2O <=> XDP + Orthophosphate (R12589, EC 3.6.1.73). Catalysed by inosine/xanthosine triphosphatase: EH207_14595.
- ITP => IDP. ITP + H2O <=> IDP + Orthophosphate (R00719, EC 3.6.1.73). Catalysed by inosine/xanthosine triphosphatase: EH207_14595.
- IDP <=> ITP. ATP + IDP <=> ADP + ITP (R00722, EC 2.7.4.6). Catalysed by nucleoside-diphosphate kinase: EH207_12845.
- dAMP <=> dADP. ATP + dAMP <=> ADP + dADP (R01547, EC 2.7.4.3). Catalysed by adenylate kinase: EH207_04890.
- dAMP => Deoxyadenosine. dAMP + H2O <=> Deoxyadenosine + Orthophosphate (R02088, EC 3.1.3.5, 3.1.3.89). Catalysed by 5'-deoxynucleotidase: EH207_11830; 5'-nucleotidase / UDP-sugar diphosphatase: EH207_04905.
- Deoxyadenosine => Deoxyinosine. Deoxyadenosine + H2O <=> Deoxyinosine + Ammonia (R02556, EC 3.5.4.4). Catalysed by adenosine deaminase: EH207_08885.
- Deoxyadenosine <=> Adenine. Deoxyadenosine + Orthophosphate <=> Adenine + 2-Deoxy-D-ribose 1-phosphate (R02557, EC 2.4.2.1). Catalysed by purine-nucleoside phosphorylase: deoD.

Modules complete in this genome
- Adenine ribonucleotide biosynthesis, IMP => ADP,ATP (M00049)
- Guanine ribonucleotide biosynthesis, IMP => GDP,GTP (M00050)
- Pyrimidine ribonucleotide biosynthesis, UMP => UDP/UTP,CDP/CTP (M00052)
- Deoxyribonucleotide biosynthesis, ADP/GDP/CDP/UDP => dATP/dGTP/dCTP/dUTP (M00053)
- Pyrimidine deoxyribonucleotide biosynthesis, UDP => dTTP (M00938)
- Guanine ribonucleotide degradation, GMP => Urate (M00959)
- Adenine ribonucleotide degradation, AMP => Urate (M00958)
